Organism: Bos taurus
Category: Metabolic
Propagated by homology from PW041207

Summary:
A triglyceride (TG, triacylglycerol, TAG, or triacylglyceride) is an ester derived from glycerol and three fatty acids. Triglycerides are the main constituents of body fat in humans and other animals, as well as vegetable fat. They are also present in the blood to enable the bidirectional transference of adipose fat and blood glucose from the liver, and are a major component of human skin oils. (Wikipedia) De novo biosynthesis of triglycerides is also known as the phosphatidic acid pathway, and it is mainly associated with the liver and adipose tissue. All membrane-localized enzymes are coloured dark green in the image. First, dihydroxyacetone phosphate (or glycerone phosphate) from glycolysis is used by the cytosolic enzyme glycerol-3-phosphate dehydrogenase [NAD(+)] to synthesize sn-glycerol 3-phosphate. Second, the mitochondrial outer membrane enzyme glycerol-3-phosphate acyltransferase esterifies an acyl-group to the sn-1 position of sn-glycerol 3-phosphate to form 1-acyl-sn-glycerol 3-phosphate (lysophosphatidic acid or LPA). The next three steps are localized to the endoplasmic reticulum membrane. The enzyme 1-acyl-sn-glycerol-3-phosphate acyltransferase converts LPA into phosphatidic acid (1,2-diacyl-sn-glycerol 3-phosphate) by esterifying an acyl-group to the sn-2 position of the glycerol backbone. Next, magnesium-dependent phosphatidate phosphatase catalyzes the conversion of phosphatidic acid into diacylglycerol. Last, the enzyme diacylglycerol O-acyltransferase synthesizes triacylglycerol from diacylglycerol and a fatty acyl-CoA.

Proteins:
Glycerol-3-phosphate dehydrogenase [NAD(+)], cytoplasmic (GPD1, Q5EA88)

Metabolites:
Anteisoheneicosanoyl-CoA; Coenzyme A; DG(i-20:0/a-21:0/0:0); Dihydroxyacetone phosphate; Glycerol 3-phosphate; Hydrogen Ion; Isoeicosanoyl-CoA; LysoPA(i-20:0/0:0); NAD; NADH; PA(i-20:0/a-21:0); Phosphate; TG(i-20:0/a-21:0/13:0); Tridecanoyl-CoA; Water

Reactions among these elements:
1. Dihydroxyacetone phosphate + NADH => Glycerol 3-phosphate + NAD; enzyme: Glycerol-3-phosphate dehydrogenase [NAD(+)], cytoplasmic (GPD1)
2. Isoeicosanoyl-CoA + Glycerol 3-phosphate => Coenzyme A + LysoPA(i-20:0/0:0); enzyme: Glycerol-3-phosphate acyltransferase (GNPAT)
3. LysoPA(i-20:0/0:0) + Anteisoheneicosanoyl-CoA => Coenzyme A + PA(i-20:0/a-21:0); enzyme: 1-Acyl-sn-glycerol-3-phosphate acyltransferase
4. PA(i-20:0/a-21:0) + Water => DG(i-20:0/a-21:0/0:0) + Phosphate; enzyme: Phosphatidate phosphatase
5. DG(i-20:0/a-21:0/0:0) + Tridecanoyl-CoA => TG(i-20:0/a-21:0/13:0) + Coenzyme A; enzyme: Diacylglycerol O-acyltransferase

Pathway: De Novo Triacylglycerol Biosynthesis TG(i-20:0/a-21:0/13:0) (PW165725)